Methane metabolism in Streptococcus dysgalactiae subsp. equisimilis AC-2713
Subsystem of KBase model GCF_000317855.1, a genome-scale metabolic model of Streptococcus dysgalactiae subsp. equisimilis AC-2713. It holds 3 reactions and 4 genes.
The model file names no subsystems; reactions are grouped by the subsystem or pathway that their identifiers have in BiGG, VMH, KEGG or MetaCyc, so a group may be only a fragment of its pathway.

reaction | equation | compartment | EC | gene rule | PMID
ATP:D-fructose-6-phosphate 1-phosphotransferase | ATP + D-fructose-6-phosphate ⇌ ADP + H+ + D-fructose-1,6-bisphosphate | cytosol | 2.7.1.11 | SDSE_RS15905 | -
D-Fructose-1,6-bisphosphate 1-phosphohydrolase | H2O + D-fructose-1,6-bisphosphate → Phosphate + D-fructose-6-phosphate | cytosol | 3.1.3.11 | SDSE_RS13885 | -
D-fructose-1,6-bisphosphate D-glyceraldehyde-3-phosphate-lyase (glycerone-phosphate-forming) | D-fructose-1,6-bisphosphate ⇌ Glycerone-phosphate + Glyceraldehyde3-phosphate | cytosol | 4.1.2.13 | SDSE_RS12270 and SDSE_RS12125 | -